# Pyruvate metabolism - Streptococcus equi subsp. zooepidemicus MGCS10565
KEGG pathway sez00620
Organism: Streptococcus equi subsp. zooepidemicus MGCS10565 (Prokaryotes > Bacteria > Bacilli > Streptococcus)
Projected from a reference pathway through KEGG orthologs, so not all of it need apply to this organism.
Class: Metabolism > Carbohydrate metabolism

Pyruvate oxidation, pyruvate => acetyl-CoA (module M00307, complete in this genome)
1) Pyruvate + Thiamin diphosphate => 2-(alpha-Hydroxyethyl)thiamine diphosphate. Pyruvate + Thiamin diphosphate <=> 2-(alpha-Hydroxyethyl)thiamine diphosphate + CO2 (R00014, EC 1.2.4.1). Catalysed by pyruvate dehydrogenase E1 component subunit alpha: pdhA (Sez_1222); pyruvate dehydrogenase E1 component subunit beta: pdhB (Sez_1221).
2) 2-(alpha-Hydroxyethyl)thiamine diphosphate + Enzyme N6-(lipoyl)lysine <=> [Dihydrolipoyllysine-residue acetyltransferase] S-acetyldihydrolipoyllysine + Thiamin diphosphate (R03270, EC 1.2.4.1). Catalysed by pyruvate dehydrogenase E1 component subunit alpha: pdhA; pyruvate dehydrogenase E1 component subunit beta: pdhB.
3) [Dihydrolipoyllysine-residue acetyltransferase] S-acetyldihydrolipoyllysine <=> Acetyl-CoA + Enzyme N6-(dihydrolipoyl)lysine. Acetyl-CoA + Enzyme N6-(dihydrolipoyl)lysine <=> CoA + [Dihydrolipoyllysine-residue acetyltransferase] S-acetyldihydrolipoyllysine (R02569, EC 2.3.1.12). Catalysed by pyruvate dehydrogenase E2 component (dihydrolipoyllysine-residue acetyltransferase): acoC (Sez_1220).
  Alternative to steps 1-3: Pyruvate => Acetyl-CoA. Pyruvate + CoA + NAD+ <=> Acetyl-CoA + CO2 + NADH + H+ (R00209, EC 1.2.1.104). Catalysed by pyruvate dehydrogenase E1 component subunit alpha: pdhA; pyruvate dehydrogenase E1 component subunit beta: pdhB; dihydrolipoyl dehydrogenase: lpdA (Sez_1219); pyruvate dehydrogenase E2 component (dihydrolipoyllysine-residue acetyltransferase): acoC.
4) Enzyme N6-(dihydrolipoyl)lysine <=> Enzyme N6-(lipoyl)lysine. Enzyme N6-(dihydrolipoyl)lysine + NAD+ <=> Enzyme N6-(lipoyl)lysine + NADH + H+ (R07618, EC 1.8.1.4). Catalysed by dihydrolipoyl dehydrogenase: lpdA.

Further reactions
  Phosphoenolpyruvate => Oxaloacetate. Orthophosphate + Oxaloacetate <=> H2O + Phosphoenolpyruvate + CO2 (R00345, EC 4.1.1.31). Catalysed by phosphoenolpyruvate carboxylase: ppc (Sez_0714).
  Acetyl phosphate <=> Acetate. ATP + Acetate <=> ADP + Acetyl phosphate (R00315, EC 2.7.2.1). Catalysed by acetate kinase: ackA (Sez_0124).
  Phosphoenolpyruvate => Pyruvate. ATP + Pyruvate <=> ADP + Phosphoenolpyruvate (R00200, EC 2.7.1.40). Catalysed by pyruvate kinase: pyk (Sez_0882).
  Acetyl phosphate => Acetate. Acetyl phosphate + H2O <=> Acetate + Orthophosphate (R00317, EC 3.6.1.7). Catalysed by acylphosphatase: Sez_1653.
  Acetyl-CoA + Formate <=> Pyruvate. Acetyl-CoA + Formate <=> CoA + Pyruvate (R00212, EC 2.3.1.54). Catalysed by formate C-acetyltransferase: pfl (Sez_0326).
  Acetyl-CoA => Acetoacetyl-CoA. 2 Acetyl-CoA <=> CoA + Acetoacetyl-CoA (R00238, EC 2.3.1.9). Catalysed by acetyl-CoA C-acetyltransferase: Sez_1399, phaA (Sez_1437).
  Acetyl-CoA => Malonyl-CoA. ATP + Acetyl-CoA + HCO3- <=> ADP + Orthophosphate + Malonyl-CoA (R00742, EC 6.4.1.2). Catalysed by acetyl-CoA carboxylase carboxyl transferase subunit alpha: accA (Sez_0417); acetyl-CoA carboxylase carboxyl transferase subunit beta: accD (Sez_0416); acetyl-CoA carboxylase biotin carboxyl carrier protein: accB (Sez_0412).
  Phosphoenolpyruvate => Pyruvate. Nucleoside triphosphate + Pyruvate <=> NDP + Phosphoenolpyruvate (R02320, EC 2.7.1.40). Catalysed by pyruvate kinase: pyk.
  Oxaloacetate => Pyruvate. Oxaloacetate + 2 Sodium cation <=> Pyruvate + CO2 + 2 Sodium cation (R12212, EC 7.2.4.2). Catalysed by carboxybiotin decarboxylase: oadB (Sez_0992).
  (S)-Lactate <=> Pyruvate. (S)-Lactate + NAD+ <=> Pyruvate + NADH + H+ (R00703, EC 1.1.1.27). Catalysed by L-lactate dehydrogenase: ldh (Sez_1022).
  Acetaldehyde <=> Acetyl-CoA. Acetaldehyde + CoA + NAD+ <=> Acetyl-CoA + NADH + H+ (R00228, EC 1.2.1.10). Catalysed by acetaldehyde dehydrogenase / alcohol dehydrogenase: adh2 (Sez_0043).
  Ethanol <=> Acetaldehyde. Ethanol + NAD+ <=> Acetaldehyde + NADH + H+ (R00754, EC 1.1.1.1). Catalysed by acetaldehyde dehydrogenase / alcohol dehydrogenase: adh2; alcohol dehydrogenase, propanol-preferring: adhA (Sez_0046).
  (R)-S-Lactoylglutathione => (R)-Lactate. (R)-S-Lactoylglutathione + H2O <=> Glutathione + (R)-Lactate (R01736, EC 3.1.2.6). Catalysed by hydroxyacylglutathione hydrolase: Sez_0724.

Modules complete in this genome
  Pyruvate oxidation, pyruvate => acetyl-CoA (M00307)
